P1_B4 (Mvgnu/glyclact): Xenobiotic tolerance
Organism: an organism or community that the file does not name
10 reactions and 2 genes.
The model file names no subsystems; reactions are grouped by the subsystem or pathway that their identifiers have in BiGG, VMH, KEGG or MetaCyc, so a group may be only a fragment of its pathway.

1. TNT nitroreductase 4 Hydroxylamino 2 6 dinitrotoluene (TNTR1)
   H+ + 2 NADPH + 2 4 6 Trinitrotoluene → 4 Hydroxylamino 2 6 dinitrotoluene + H2O + 2 NADP+  (cytosol)
   Genes: PKLBCIOL_02755 or PKLBCIOL_03643

2. 2 4 6 dinitrotoluene meisenheimer dihydrideTNT derived hydroxylamines condensation (TNTHAC1)
   4 Hydroxylamino 2 6 dinitrotoluene + 2 4 6 trinitrotoluene Meisenheimer dihydride complex → N N bis 3 5 dinitrotolyl amine + H2O + Nitrite  (cytosol)
   Genes: none (spontaneous)

3. N N bis 3 5 dinitrotolyl  amine extrusion pump (DNTAep)
   N N bis 3 5 dinitrotolyl amine [cytosol] + H+ [periplasm] → N N bis 3 5 dinitrotolyl amine [extracellular space] + H+ [cytosol]

4. TNT nitroreductase 4 Hydroxylamino 2 6 dinitrotoluene (TNTR1x)
   H+ + 2 NADH + 2 4 6 Trinitrotoluene → 4 Hydroxylamino 2 6 dinitrotoluene + H2O + 2 NAD+  (cytosol)
   Genes: PKLBCIOL_02755

5. TNT nitroreductase 2 Hydroxylamino 4 6 dinitrotoluene (TNTR2)
   H+ + 2 NADPH + 2 4 6 Trinitrotoluene → 2 Hydroxylamino 4 6 dinitrotoluene + H2O + 2 NADP+  (cytosol)
   Genes: PKLBCIOL_02755 or PKLBCIOL_03643

6. 2 4 6 dinitrotoluene meisenheimer dihydrideTNT derived hydroxylamines condensation (TNTHAC2)
   2 Hydroxylamino 4 6 dinitrotoluene + 2 4 6 trinitrotoluene Meisenheimer dihydride complex → N 2 methyl 3 5 dinitrophenyl 4 methyl 3 5 dinitroaniline + H2O + Nitrite  (cytosol)
   Genes: none (spontaneous)

7. N  2 methyl 3 5 dinitrophenyl  4 methyl 3 5 dinitroaniline extrusion pump (MDNTHAep)
   N 2 methyl 3 5 dinitrophenyl 4 methyl 3 5 dinitroaniline [cytosol] + H+ [periplasm] → N 2 methyl 3 5 dinitrophenyl 4 methyl 3 5 dinitroaniline [extracellular space] + H+ [cytosol]

8. TNT nitroreductase 2 Hydroxylamino 4 6 dinitrotoluene (TNTR2x)
   H+ + 2 NADH + 2 4 6 Trinitrotoluene → 2 Hydroxylamino 4 6 dinitrotoluene + H2O + 2 NAD+  (cytosol)
   Genes: PKLBCIOL_02755

9. TNT nitroreductase Meisenheimer monohydride complex forming (TNTR3)
   H+ + NADPH + 2 2 4 6 Trinitrotoluene → NADP+ + 2 2 4 6 Trinitrotoluene Meisenheimer monohydride complex  (cytosol)
   Genes: PKLBCIOL_02755

10. TNT nitroreductase Meisenheimer dihydride complex forming (TNTR4)
   H+ + NADPH + 2 2 4 6 Trinitrotoluene Meisenheimer monohydride complex → NADP+ + 2 2 4 6 trinitrotoluene Meisenheimer dihydride complex  (cytosol)
   Genes: PKLBCIOL_02755

Genes: PKLBCIOL_02755, PKLBCIOL_03643